O-glycan degradation in Klebsiella pneumoniae subsp pneumoniae ST512 K30BO
Subsystem of AGORA2 Klebsiella pneumoniae subsp pneumoniae ST512 K30BO, a genome-scale metabolic model of Klebsiella pneumoniae subsp pneumoniae ST512 K30BO, version 2.01. It holds 5 reactions and 7 genes.
Reactions are grouped by the subsystem they have in other AGORA2 strains.

reaction | equation | compartment | EC | gene rule | PMID
GD1BS: GD1b synthase | CMP-N-acetyl-beta-neuraminate(2-) + ganglioside GM1 <-> CMP + GD1b + H+ | cytoplasm | - | WP_004151341.1 or BN18_RS00565 | -
GD2S: GD2 synthase | N-Acetyl-D-galactosaminyl-1,4-beta-N-acetylneuraminyl-2,3-alpha-D- galactosyl-1,4-beta-D-glucosylceramide + CMP-N-acetyl-beta-neuraminate(2-) <-> CMP + GD2 + H+ | cytoplasm | - | WP_004151341.1 or BN18_RS00565 | -
GQ1S: GQ1 synthase | CMP-N-acetyl-beta-neuraminate(2-) + GT1a <-> CMP + GQ1 + H+ | cytoplasm | - | WP_004151341.1 or BN18_RS00565 | -
GT1BS: GT1b synthase | CMP-N-acetyl-beta-neuraminate(2-) + N-acetylneuraminosyl-D-galactosyl-N-acetyl-D-galactosaminyl-(N-acetylneuraminosyl)-D-galactosyl-D-glucosylceramide dianion <-> CMP + GT1b + H+ | cytoplasm | - | WP_004151341.1 or BN18_RS00565 | -
NEU23: Sialidase, Cytosol (Neu2) | GT1b + H2O -> N-acetylneuraminate + GD1b | cytoplasm | - | BN18_RS06350 or WP_002912825.1 or WP_004151964.1 or BN18_RS06025 or BN18_RS16730 | -